Glyoxylate and dicarboxylate metabolism in an organism or community that the file does not name
Subsystem of bg11-EX_photon_e:706.676-11_a_sunrise_30Context_Model (extrevaro/e-merlin), a genome-scale metabolic model of an organism or community that the file does not name. It holds 3 reactions and 3 genes.
The model file names no subsystems; reactions are grouped by the subsystem or pathway that their identifiers have in BiGG, VMH, KEGG or MetaCyc, so a group may be only a fragment of its pathway.

reaction | equation | compartment | EC | gene rule | PMID
Serine-glyoxilate aminotransferase | Glyoxylate + L-Serine <=> Glycine + Hydroxypyruvate | cytosol | 2.6.1.45 | SGL_RS11200 | -
Glyoxylate dehydrogenase | H2O + O2 + Glyoxylate <=> H+ + Hydrogen peroxide + Oxalate | cytosol | 1.2.3.5 | SGL_RS11230 | -
Formate Dehydrogenase (ferrocytochrome c6) (periplasm) | 2 Ferricytochrome c6 [periplasm] + Formate [cytosol] => H+ [cytosol] + CO2 [cytosol] + 2 Ferrocytochrome c6 [periplasm] | several | - | SGL_RS06885 | -

Genes: SGL_RS11200, SGL_RS11230, SGL_RS06885